1249615.4 (emmamglass/PATHGENN): Lysine biosynthesis
Organism: Mycobacterium tuberculosis K
11 reactions and 22 genes.
The model file names no subsystems; reactions are grouped by the subsystem or pathway that their identifiers have in BiGG, VMH, KEGG or MetaCyc, so a group may be only a fragment of its pathway.
Identifiers like slau:SLA_1436 are KEGG genes, often of other species, which seem to stand in for this genome's matching genes.

1. Succinyl-Coa:2,3,4,5-Tetrahydropyridine-2,6-Dicarboxylate N-Succinyltransferase, EC 2.3.1.117
   tetrahydrodipicolinate + H2O + Succinyl-CoA <=> N-Succinyl-L-2-amino-6-oxopimelate + CoA  (cytosol)
   Genes: slau:SLA_1436 or mtu:Rv1201c

2. N-Succinyl-L-2,6-Diaminoheptanedioate:2-Oxoglutarate Amino-Transferase, EC 2.6.1.17
   N-Succinyl-L-2,6-diaminopimelate + 2-Oxoglutarate <=> N-Succinyl-L-2-amino-6-oxopimelate + L-Glutamate  (cytosol)
   Genes: mtu:Rv0858c or mtu:Rv1655 or crd:CRES_0728

3. 2-Aminoadipic Aminotransferase, EC 2.6.1.39
   L-2-Aminoadipate + 2-Oxoglutarate <=> 2-Oxoadipate + L-Glutamate  (cytosol)
   Genes: mas:Mahau_2250 or dgi:Desgi_0526

4. (S)-2,3,4,5-tetrahydropyridine-2,6-dicarboxylate:NAD(P)+ oxidoreductase, EC 1.3.1.26
   NAD + tetrahydrodipicolinate <=> Dihydrodipicolinate + NADH + H+  (cytosol)
   Genes: mte:CCDC5079_2544

5. (S)-2,3,4,5-tetrahydropyridine-2,6-dicarboxylate:NAD(P)+ oxidoreductase, EC 1.3.1.26
   NADP + tetrahydrodipicolinate <=> NADPH + H+ + Dihydrodipicolinate  (cytosol)
   Genes: mte:CCDC5079_2544

6. N-Succinyl-LL-2,6-diaminoheptanedioate amidohydrolase, EC 3.5.1.18
   N-Succinyl-L-2,6-diaminopimelate + H2O <=> LL-2,6-Diaminopimelate + Succinate  (cytosol)
   Genes: tro:trd_1071 or hdf:AArcSl_0423 or mtu:Rv1202

7. DAPE, EC 5.1.1.7
   LL-2,6-Diaminopimelate <=> meso-2,6-Diaminopimelate  (cytosol)
   Genes: mte:CCDC5079_2502

8. Udp-N-Acetylmuramoyl-L-Alanyl-D-Glutamate:(L)-Meso-2,6-Diaminoheptanedioate Gamma-Ligase (Adp-Forming), EC 6.3.2.13
   meso-2,6-Diaminopimelate + UDP-N-acetylmuramoyl-L-alanyl-D-glutamate + ATP => UDP-N-acetylmuramoyl-L-alanyl-D-gamma-glutamyl-meso-2-6-diaminopimelate + ADP + Phosphate + H+  (cytosol)
   Genes: mte:CCDC5079_1996

9. UDP-N-acetylmuramoyl-L-alanyl-D-glutamyl-meso-2,6-diaminopimeloyl-D-alanyl-D-alanine synthetase, EC 6.3.2.10, 6.3.2.15
   Ala-Ala + UDP-N-acetylmuramoyl-L-alanyl-D-gamma-glutamyl-meso-2-6-diaminopimelate + ATP <=> UDP-N-acetylmuramoyl-L-alanyl-D-glutamyl-6-carboxy-L-lysyl-D-alanyl- D-alanine + ADP + Phosphate + H+  (cytosol)
   Genes: dsf:UWK_01734 or slac:SKTS_14590 or hmo:HM1_1592 or mtu:Rv2157c

10. DAP-decarboxylase, EC 4.1.1.20
   H+ + meso-2,6-Diaminopimelate => CO2 + L-Lysine  (cytosol)
   Genes: mtu:Rv1293 or alo:CRK58265 or odi:ODI_R2449 or caer:CSV91_01285

11. N6-(L-1,3-Dicarboxypropyl)-L-Lysine:Nad+ Oxidoreductase (L-Lysine-Forming), EC 1.5.1.7
   Saccharopine + H2O + NAD <=> NADH + 2-Oxoglutarate + L-Lysine + H+  (cytosol)
   Genes: msm:MSMEG_4632